One subsystem of Homo sapiens (RyanYip-Kat/scCompass), a genome-scale metabolic model of Homo sapiens: 30 reactions and 28 genes.

1. Isoleucine transaminase, EC 2.6.1.42
   2-Oxoglutarate + L-Isoleucine <-> (S)-3-Methyl-2-oxopentanoate + L-Glutamate  (cytosol)
   Genes: BCAT1

2. Leucine transaminase, EC 2.6.1.42, 2.6.1.6, 2.6.1.67
   2-Oxoglutarate + L-Leucine <-> 4-Methyl-2-oxopentanoate + L-Glutamate  (cytosol)
   Genes: BCAT1

3. Valine transaminase, EC 2.6.1.42, 2.6.1.6
   2-Oxoglutarate + L-Valine <-> 3-Methyl-2-oxobutanoate + L-Glutamate  (cytosol)
   Genes: BCAT1

4. Methylmalonyl-CoA decarboxylase, EC 4.1.1.41, 4.1.1.9
   H+ + (S)-Methylmalonyl-CoA -> CO2 + Propanoyl-CoA  (cytosol)
   Genes: MLYCD

5. Methylmalonyl-CoA decarboxylase, peroxisomal, EC 4.1.1.41, 4.1.1.9
   H+ + (S)-Methylmalonyl-CoA -> CO2 + Propanoyl-CoA  (peroxisome/glyoxysome)
   Genes: MLYCD

6. L-3-aminoisobutyrate transaminase, mitochondrial, EC 2.6.1.40
   2-Methyl-3-oxopropanoate + L-Glutamate <-> 3aib c + 2-Oxoglutarate  (mitochondria)
   Genes: ABAT or ABAT

7. Isoleucine transaminase  mitochondrial, EC 2.6.1.42
   2-Oxoglutarate + L-Isoleucine <-> (S)-3-Methyl-2-oxopentanoate + L-Glutamate  (mitochondria)
   Genes: BCAT2

8. 2-oxoisovalerate dehydrogenase (acylating; 3-methyl-2-oxopentanoate), mitochondrial, EC 1.2.1, 1.2.1.25
   (S)-3-Methyl-2-oxopentanoate + CoA + NAD+ -> 2-Methylbutanoyl-CoA + CO2 + NADH  (mitochondria)
   Genes: (BCKDHB and BCKDHA and DBT and DLD) or (DLD and DBT and BCKDHA and BCKDHB)

9. 2-methylacyl-coa dehydrogenase, trans-2-Methylbut-2-enoyl-CoA forming, EC 1.3.99.3
   2-Methylbutanoyl-CoA + FAD -> Trans-2-Methylbut-2-enoyl-CoA + FADH2  (mitochondria)
   Genes: ACADSB or ACADM

10. Enoyl-coa hydratase, 3-Hydroxy-2-methylbutyryl-CoA forming, EC 4.2.1.17
   Trans-2-Methylbut-2-enoyl-CoA + H2O <-> (S)-3-Hydroxy-2-methylbutyryl-CoA  (mitochondria)
   Genes: ECHS1 or (HADHA and HADHB)

11. (2S,3S)-3-hydroxy-2-methylbutanoyl-CoA:NAD+ oxidoreductase, EC 1.1.1.178, 1.1.1.35
   (S)-3-Hydroxy-2-methylbutyryl-CoA + NAD+ <-> 2-Methyl-3-acetoacetyl-CoA + H+ + NADH  (mitochondria)
   Genes: HSD17B10

12. Acetyl-CoA C-acyltransferase, EC 2.3.1.16, 2.3.1.9
   2-Methyl-3-acetoacetyl-CoA + CoA <-> Acetyl-CoA + Propanoyl-CoA  (mitochondria)
   Genes: ACAT1

13. Propionyl-CoA carboxylase, mitochondrial, EC 6.4.1.3
   ATP + Bicarbonate + Propanoyl-CoA -> ADP + H+ + (S)-Methylmalonyl-CoA + Phosphate  (mitochondria)
   Genes: PCCB and PCCA

14. Methylmalonyl-CoA decarboxylase, mitochondrial, EC 4.1.1.41, 4.1.1.9
   H+ + (S)-Methylmalonyl-CoA -> CO2 + Propanoyl-CoA  (mitochondria)
   Genes: MLYCD

15. Methylmalonyl-CoA epimerase/racemase, EC 5.1.99.1
   (R)-Methylmalonyl-CoA <-> (S)-Methylmalonyl-CoA  (mitochondria)
   Genes: MCEE

16. Leucine transaminase  mitochondrial, EC 2.6.1.42, 2.6.1.6, 2.6.1.67
   2-Oxoglutarate + L-Leucine <-> 4-Methyl-2-oxopentanoate + L-Glutamate  (mitochondria)
   Genes: BCAT2

17. 2-oxoisovalerate dehydrogenase (acylating; 4-methyl-2-oxopentaoate), mitochondrial, EC 1.2.1, 1.2.1.25
   4-Methyl-2-oxopentanoate + CoA + NAD+ -> CO2 + Isovaleryl-CoA + NADH  (mitochondria)
   Genes: (BCKDHB and BCKDHA and DBT and DLD) or (DLD and DBT and BCKDHA and BCKDHB)

18. Isovaleryl-coa dehydrogenase, EC 1.3.8.4, 1.3.8.7, 1.3.99.10
   FAD + Isovaleryl-CoA -> 3-Methylbut-2-enoyl-CoA + FADH2  (mitochondria)
   Genes: IVD

19. Methylcrotonoyl-CoA carboxylase, mitochondrial, EC 6.4.1.4
   3-Methylbut-2-enoyl-CoA + ATP + Bicarbonate <-> 3-Methylglutaconyl-CoA + ADP + H+ + Phosphate  (mitochondria)
   Genes: MCCC1 and MCCC2

20. Methylglutaconyl-coa hydratase, EC 4.2.1.18
   3-Methylglutaconyl-CoA + H2O <-> Hydroxymethylglutaryl CoA  (mitochondria)
   Genes: AUH

21. Valine transaminase  mitochondiral, EC 2.6.1.42, 2.6.1.6
   2-Oxoglutarate + L-Valine <-> 3-Methyl-2-oxobutanoate + L-Glutamate  (mitochondria)
   Genes: BCAT2

22. 2-oxoisovalerate dehydrogenase (acylating; 3-methyl-2-oxobutanoate), mitochondrial, EC 1.2.1.25
   3-Methyl-2-oxobutanoate + CoA + NAD+ -> CO2 + Isobutyryl-CoA + NADH  (mitochondria)
   Genes: (BCKDHB and BCKDHA and DBT and DLD) or (DLD and DBT and BCKDHA and BCKDHB)

23. 2-methylacyl-coa dehydrogenase, 2-Methylprop-2-enoyl-CoA forming, EC 1.3.8, 1.3.99.3
   FAD + Isobutyryl-CoA -> 2-Methylprop-2-enoyl-CoA + FADH2  (mitochondria)
   Genes: ACADM or ACAD8

24. Enoyl-coa hydratase, 3-Hydroxyisobutyryl-CoA forming, EC 4.2.1.17
   2-Methylprop-2-enoyl-CoA + H2O <-> (S)-3-Hydroxyisobutyryl-CoA  (mitochondria)
   Genes: ECHS1 or (HADHA and HADHB)

25. 3-hydroxyisobutyryl-CoA hydrolase, mitochondrial, EC 3.1.2.4
   (S)-3-Hydroxyisobutyryl-CoA + H2O -> 3-Hydroxy-2-methylpropanoate + CoA + H+  (mitochondria)

26. 3-hydroxyisobutyrate dehydrogenase, mitochondrial, EC 1.1.1.31
   3-Hydroxy-2-methylpropanoate + NAD+ <-> 2-Methyl-3-oxopropanoate + H+ + NADH  (mitochondria)
   Genes: HIBADH

27. Methylmalonate-semialdehyde dehydrogenase, EC 1.2.1.27
   2-Methyl-3-oxopropanoate + CoA + NAD+ -> CO2 + NADH + Propanoyl-CoA  (mitochondria)
   Genes: ALDH6A1

28. Malonate-semialdehyde dehydrogenase (acetylating), mitochondrial, EC 1.2.1.18
   2-Methyl-3-oxopropanoate + CoA + NAD+ -> H+ + (R)-Methylmalonyl-CoA + NADH  (mitochondria)

29. Methylmalonyl-CoA mutase, EC 5.4.99.2
   (R)-Methylmalonyl-CoA <-> Succinyl-CoA  (mitochondria)
   Genes: MMUT

30. 3-oxoacid CoA-transferase, EC 2.8.3.5
   Acetoacetate + Succinyl-CoA <-> Acetoacetyl-CoA + Succinate  (mitochondria)
   Genes: OXCT1 or OXCT2

Subsystem: Valine, Leucine, and Isoleucine Metabolism